One subsystem of AGORA 1.03 Pseudomonas aeruginosa NCGM2.S1, a genome-scale metabolic model of Pseudomonas aeruginosa NCGM2.S1: 142 reactions and 45 genes (part 2 of 2).

- 10-methyl-3-hydroxy-dodecanoyl-ACP => 10-methyl-trans-dodec-2-enoyl-ACP + H2O in the cytosol. 10-methyl-3-hydroxy-dodecanoyl-ACP hydro-lyase, encoded by 1089456.5.peg.4757.
- 10-methyl-trans-dodec-2-enoyl-ACP + H+ + NADH => 10-methyl-dodecanoyl-ACP + NAD+ in the cytosol. 10-methyl-trans-dodec-2-enoyl-ACPNAD+ oxidoreductase (A-specific), encoded by 1089456.5.peg.2696.
- 10-methyl-dodecanoyl-ACP + H+ + Malonyl-[acyl-carrier protein] => 12-methyl-3-oxo-tetra-decanoyl-ACP + acyl carrier protein + CO2 in the cytosol. 10-methyl-dodecanoyl-ACPmalonyl-[acyl-carrier-protein] C-acyltransferase (decarboxylating), encoded by (1089456.5.peg.4394 or 1089456.5.peg.1932 or 1089456.5.peg.4445) and 1089456.5.peg.4068.
- 12-methyl-3-oxo-tetra-decanoyl-ACP + H+ + NADPH <=> 12-methyl-3-hydroxy-tetra-decanoyl-ACP + NADP+ in the cytosol. 12-methyl-3-oxo-tetra-decanoyl-ACPNADP+ oxidoreductase, encoded by 1089456.5.peg.6281 or 1089456.5.peg.5275 or 1089456.5.peg.2240 or 1089456.5.peg.5290 or 1089456.5.peg.1933 or 1089456.5.peg.1207 or 1089456.5.peg.747 or 1089456.5.peg.4071.
- 12-methyl-3-hydroxy-tetra-decanoyl-ACP => 12-methyl-trans-tetra-dec-2-enoyl-ACP + H2O in the cytosol. 12-methyl-3-hydroxy-tetra-decanoyl-ACP hydro-lyase, encoded by 1089456.5.peg.4757.
- 12-methyl-trans-tetra-dec-2-enoyl-ACP + H+ + NADH => 12-methyl-tetra-decanoyl-ACP + NAD+ in the cytosol. 12-methyl-trans-tetra-dec-2-enoyl-ACPNAD+ oxidoreductase (A-specific), encoded by 1089456.5.peg.2696.
- 12-methyl-tetra-decanoyl-ACP + H+ + Malonyl-[acyl-carrier protein] => 14-methyl-3-oxo-hexa-decanoyl-ACP + acyl carrier protein + CO2 in the cytosol. 12-methyl-tetra-decanoyl-ACPmalonyl-[acyl-carrier-protein] C-acyltransferase (decarboxylating), encoded by (1089456.5.peg.4394 or 1089456.5.peg.1932 or 1089456.5.peg.4445) and 1089456.5.peg.4068.
- 14-methyl-3-oxo-hexa-decanoyl-ACP + H+ + NADPH <=> 14-methyl-3-hydroxy-hexa-decanoyl-ACP + NADP+ in the cytosol. 14-methyl-3-oxo-hexa-decanoyl-ACPNADP+ oxidoreductase, encoded by 1089456.5.peg.6281 or 1089456.5.peg.5275 or 1089456.5.peg.2240 or 1089456.5.peg.5290 or 1089456.5.peg.1933 or 1089456.5.peg.1207 or 1089456.5.peg.747 or 1089456.5.peg.4071.
- 14-methyl-3-hydroxy-hexa-decanoyl-ACP => 14-methyl-trans-hexa-dec-2-enoyl-ACP + H2O in the cytosol. 14-methyl-3-hydroxy-hexa-decanoyl-ACP hydro-lyase, encoded by 1089456.5.peg.4757.
- 14-methyl-trans-hexa-dec-2-enoyl-ACP + H+ + NADH => 14-methyl-hexa-decanoyl-ACP + NAD+ in the cytosol. 14-methyl-trans-hexa-dec-2-enoyl-ACPNAD+ oxidoreductase (A-specific), encoded by 1089456.5.peg.2696.
- 2-Methylprop-2-enoyl-CoA + H2O => (S)-3-Hydroxyisobutyryl-CoA in the cytosol. 3-hydroxyacyl-CoA dehydratase (3-hydroxyisobutyryl-CoA) (EC 4.2.1.17), encoded by (1089456.5.peg.2711 or 1089456.5.peg.1459) or (1089456.5.peg.1859 or 1089456.5.peg.2102 or 1089456.5.peg.5928 or 1089456.5.peg.543 or 1089456.5.peg.1267 or 1089456.5.peg.4120 or 1089456.5.peg.3807 or 1089456.5.peg.3940 or 1089456.5.peg.4545).
- 2-methylcrotonoyl-CoA(4-) + H2O <=> (2S,3S)-3-hydroxy-2-methylbutanoyl-CoA(4-) in the cytosol. 2-Methylprop-2-enoyl-CoA (2-Methylbut-2-enoyl-CoA), encoded by (1089456.5.peg.1859 or 1089456.5.peg.2102 or 1089456.5.peg.5928 or 1089456.5.peg.543 or 1089456.5.peg.1267 or 1089456.5.peg.4120 or 1089456.5.peg.3807 or 1089456.5.peg.3940 or 1089456.5.peg.4545) or 1089456.5.peg.2619.
- (2S,3S)-3-hydroxy-2-methylbutanoyl-CoA(4-) + NAD+ <=> 2-methylacetoacetyl-CoA(4-) + H+ + NADH in the cytosol. 3-hydroxyacyl-CoA dehydrogenase (2-Methylacetoacetyl-CoA) (EC 1.1.1.178, 1.1.1.35), encoded by (1089456.5.peg.2619 or 1089456.5.peg.4701 or 1089456.5.peg.6138 or 1089456.5.peg.4120 or 1089456.5.peg.5928 or 1089456.5.peg.2501) and 1089456.5.peg.2619.
- ATP + CoA + tetradecanoate (n-C14:0) <=> AMP + Diphosphate + Tetradecanoyl-CoA (n-C14:0CoA) in the cytosol. fatty-acid--CoA ligase (tetradecanoate), encoded by 1089456.5.peg.3556 or 1089456.5.peg.4439 or 1089456.5.peg.3994 or 1089456.5.peg.2071 or 1089456.5.peg.4407 or 1089456.5.peg.2490 or 1089456.5.peg.4408 or 1089456.5.peg.5031.
- ATP + CoA + Hexadecanoate (n-C16:0) <=> AMP + Palmitoyl-CoA (n-C16:0CoA) + Diphosphate in the cytosol. fatty-acid--CoA ligase (hexadecanoate) (EC 6.2.1.3), encoded by 1089456.5.peg.3556 or 1089456.5.peg.4439 or 1089456.5.peg.3994 or 1089456.5.peg.2071 or 1089456.5.peg.4407 or 1089456.5.peg.2490 or 1089456.5.peg.4408 or 1089456.5.peg.5031.
- ATP + CoA + Hexadecenoate (n-C16:1) <=> AMP + Hexadecenoyl-CoA (n-C16:1CoA) + Diphosphate in the cytosol. Fatty-Acid- Coenzyme A Ligase (Hexadecenoate), encoded by 1089456.5.peg.3556 or 1089456.5.peg.4439 or 1089456.5.peg.3994 or 1089456.5.peg.2071 or 1089456.5.peg.4407 or 1089456.5.peg.2490 or 1089456.5.peg.4408 or 1089456.5.peg.5031.
- ATP + CoA + octadecanoate (n-C18:0) <=> AMP + Diphosphate + Stearoyl-CoA (n-C18:0CoA) in the cytosol. fatty-acid--CoA ligase (octadecanoate) (EC 6.2.1.3), encoded by 1089456.5.peg.3556 or 1089456.5.peg.4439 or 1089456.5.peg.3994 or 1089456.5.peg.2071 or 1089456.5.peg.4407 or 1089456.5.peg.2490 or 1089456.5.peg.4408 or 1089456.5.peg.5031.
- ATP + CoA + octadecenoate (n-C18:1) <=> AMP + Octadecenoyl-CoA (n-C18:1CoA) + Diphosphate in the cytosol. fatty-acid--CoA ligase (octadecenoate), encoded by 1089456.5.peg.3556 or 1089456.5.peg.4439 or 1089456.5.peg.3994 or 1089456.5.peg.2071 or 1089456.5.peg.4407 or 1089456.5.peg.2490 or 1089456.5.peg.4408 or 1089456.5.peg.5031.
- ATP + CoA + Fatty acid (Anteiso-C15:0) <=> fa4coa,Anteiso-C15:0 CoA Anteisopentadecanoyl-CoA + AMP + Diphosphate in the cytosol. fatty-acid--CoA ligase (ANTEISO15), encoded by 1089456.5.peg.3556 or 1089456.5.peg.4439 or 1089456.5.peg.3994 or 1089456.5.peg.2071 or 1089456.5.peg.4407 or 1089456.5.peg.2490 or 1089456.5.peg.4408 or 1089456.5.peg.5031.
- ATP + CoA + Fatty acid (Anteiso-C17:0) <=> fa12coa,Anteiso-C17:0 CoA Anteisoheptadecanoyl-CoA + AMP + Diphosphate in the cytosol. fatty-acid--CoA ligase (ANTEISO17), encoded by 1089456.5.peg.3556 or 1089456.5.peg.4439 or 1089456.5.peg.3994 or 1089456.5.peg.2071 or 1089456.5.peg.4407 or 1089456.5.peg.2490 or 1089456.5.peg.4408 or 1089456.5.peg.5031.
- ATP + CoA + Fatty acid (Iso-C14:0) <=> AMP + fa1coa,Iso-C14:0 CoA Isotetradecanoyl-CoA + Diphosphate in the cytosol. fatty-acid--CoA ligase (ISO14), encoded by 1089456.5.peg.3556 or 1089456.5.peg.4439 or 1089456.5.peg.3994 or 1089456.5.peg.2071 or 1089456.5.peg.4407 or 1089456.5.peg.2490 or 1089456.5.peg.4408 or 1089456.5.peg.5031.
- ATP + CoA + Fatty acid (Iso-C15:0) <=> AMP + fa3coa,Iso-C15:0 CoA Isopentadecanoyl-CoA + Diphosphate in the cytosol. fatty-acid--CoA ligase (ISO15), encoded by 1089456.5.peg.3556 or 1089456.5.peg.4439 or 1089456.5.peg.3994 or 1089456.5.peg.2071 or 1089456.5.peg.4407 or 1089456.5.peg.2490 or 1089456.5.peg.4408 or 1089456.5.peg.5031.
- ATP + CoA + Fatty acid (iso-C16:0) <=> AMP + fa6coa,Iso-C16:0 CoA Isohexadecanoyl-CoA + Diphosphate in the cytosol. fatty-acid--CoA ligase (ISO16), encoded by 1089456.5.peg.3556 or 1089456.5.peg.4439 or 1089456.5.peg.3994 or 1089456.5.peg.2071 or 1089456.5.peg.4407 or 1089456.5.peg.2490 or 1089456.5.peg.4408 or 1089456.5.peg.5031.
- ATP + CoA + Fatty acid (Iso-C17:0) <=> AMP + fa11coa, Iso-C17:0 CoA Isoheptadecanoyl-CoA + Diphosphate in the cytosol. fatty-acid--CoA ligase (ISO17), encoded by 1089456.5.peg.3556 or 1089456.5.peg.4439 or 1089456.5.peg.3994 or 1089456.5.peg.2071 or 1089456.5.peg.4407 or 1089456.5.peg.2490 or 1089456.5.peg.4408 or 1089456.5.peg.5031.
- ATP + CoA + Isobutyrate, 2-Methylpropanoate => AMP + isobutyryl-CoA(4-) + Diphosphate in the cytosol. fatty-acid-CoA ligase (isobutyrate), no gene assigned.
- ATP + CoA + Isovalerate, 3-Methylbutanoate => AMP + Isovaleryl-CoA + Diphosphate in the cytosol. fatty-acid-CoA ligase (isovalerate), no gene assigned.
- Acetoacetyl-CoA + H+ + NADH <=> (S)-3-hydroxybutanoyl-CoA(4-) + NAD+ in the cytosol. 3-hydroxyacyl-CoA dehydrogenase (acetoacetyl-CoA) (EC 1.1.1.35), encoded by (1089456.5.peg.2619 or 1089456.5.peg.4701 or 1089456.5.peg.6138 or 1089456.5.peg.4120 or 1089456.5.peg.5928 or 1089456.5.peg.2501) and 1089456.5.peg.2619.
- (S)-3-hydroxybutanoyl-CoA(4-) <=> crotonoyl-CoA(4-) + H2O in the cytosol. 3-hydroxyacyl-CoA dehydratase (3-hydroxybutanoyl-CoA) (EC 4.2.1.150, 4.2.1.17, 4.2.1.55), encoded by 1089456.5.peg.1859 or 1089456.5.peg.2102 or 1089456.5.peg.5928 or 1089456.5.peg.543 or 1089456.5.peg.1267 or 1089456.5.peg.4120 or 1089456.5.peg.3807 or 1089456.5.peg.3940 or 1089456.5.peg.4545.
- 3-Oxohexanoyl-CoA + H+ + NADH <=> (S)-3-Hydroxyhexanoyl-CoA + NAD+ in the cytosol. 3-hydroxyacyl-CoA dehydrogenase (3-oxohexanoyl-CoA) (EC 1.1.1.211, 1.1.1.35), encoded by (1089456.5.peg.2619 or 1089456.5.peg.4701 or 1089456.5.peg.6138 or 1089456.5.peg.4120 or 1089456.5.peg.5928 or 1089456.5.peg.2501) and 1089456.5.peg.2619.
- (S)-3-Hydroxyhexanoyl-CoA <=> H2O + trans-Hex-2-enoyl-CoA in the cytosol. 3-hydroxyacyl-CoA dehydratase (3-hydroxyhexanoyl-CoA) (EC 4.2.1.17, 4.2.1.74), encoded by 1089456.5.peg.1859 or 1089456.5.peg.2102 or 1089456.5.peg.5928 or 1089456.5.peg.543 or 1089456.5.peg.1267 or 1089456.5.peg.4120 or 1089456.5.peg.3807 or 1089456.5.peg.3940 or 1089456.5.peg.4545.
- 3-Oxooctanoyl-CoA + H+ + NADH <=> (S)-3-Hydroxyoctanoyl-CoA + NAD+ in the cytosol. 3-hydroxyacyl-CoA dehydrogenase (3-oxooctanoyl-CoA) (EC 1.1.1.211, 1.1.1.35), encoded by (1089456.5.peg.2619 or 1089456.5.peg.4701 or 1089456.5.peg.6138 or 1089456.5.peg.4120 or 1089456.5.peg.5928 or 1089456.5.peg.2501) and 1089456.5.peg.2619.
- (S)-3-Hydroxyoctanoyl-CoA <=> H2O + trans-Oct-2-enoyl-CoA in the cytosol. 3-hydroxyacyl-CoA dehydratase (3-hydroxyoctanoyl-CoA) (EC 4.2.1.17, 4.2.1.74), encoded by 1089456.5.peg.1859 or 1089456.5.peg.2102 or 1089456.5.peg.5928 or 1089456.5.peg.543 or 1089456.5.peg.1267 or 1089456.5.peg.4120 or 1089456.5.peg.3807 or 1089456.5.peg.3940 or 1089456.5.peg.4545.
- H+ + NADH + trans-Oct-2-enoyl-CoA => NAD+ + Octanoyl-CoA (n-C8:0CoA) in the cytosol. acyl-CoA dehydrogenase (octanoyl-CoA), reversed, encoded by 1089456.5.peg.3904 or 1089456.5.peg.1858 or 1089456.5.peg.2043 or 1089456.5.peg.3600 or 1089456.5.peg.2403 or 1089456.5.peg.3321.
- 3-Oxodecanoyl-CoA + H+ + NADH <=> (S)-3-Hydroxydecanoyl-CoA + NAD+ in the cytosol. 3-hydroxyacyl-CoA dehydrogenase (3-oxodecanoyl-CoA) (EC 1.1.1.211, 1.1.1.35), encoded by (1089456.5.peg.2619 or 1089456.5.peg.4701 or 1089456.5.peg.6138 or 1089456.5.peg.4120 or 1089456.5.peg.5928 or 1089456.5.peg.2501) and 1089456.5.peg.2619.
- (S)-3-Hydroxydecanoyl-CoA <=> trans-Dec-2-enoyl-CoA + H2O in the cytosol. 3-hydroxyacyl-CoA dehydratase (3-hydroxydecanoyl-CoA) (EC 4.2.1.17, 4.2.1.74), encoded by 1089456.5.peg.1859 or 1089456.5.peg.2102 or 1089456.5.peg.5928 or 1089456.5.peg.543 or 1089456.5.peg.1267 or 1089456.5.peg.4120 or 1089456.5.peg.3807 or 1089456.5.peg.3940 or 1089456.5.peg.4545.
- trans-Dec-2-enoyl-CoA + H+ + NADH => Decanoyl-CoA (n-C10:0CoA) + NAD+ in the cytosol. acyl-CoA dehydrogenase (decanoyl-CoA), reversed, encoded by 1089456.5.peg.3904 or 1089456.5.peg.1858 or 1089456.5.peg.2043 or 1089456.5.peg.3600 or 1089456.5.peg.2403 or 1089456.5.peg.3321.
- 3-Oxododecanoyl-CoA + H+ + NADH <=> (S)-3-Hydroxydodecanoyl-CoA + NAD+ in the cytosol. 3-hydroxyacyl-CoA dehydrogenase (3-oxododecanoyl-CoA) (EC 1.1.1.211, 1.1.1.35), encoded by (1089456.5.peg.2619 or 1089456.5.peg.4701 or 1089456.5.peg.6138 or 1089456.5.peg.4120 or 1089456.5.peg.5928 or 1089456.5.peg.2501) and 1089456.5.peg.2619.
- (S)-3-Hydroxydodecanoyl-CoA <=> trans-Dodec-2-enoyl-CoA + H2O in the cytosol. 3-hydroxyacyl-CoA dehydratase (3-hydroxydodecanoyl-CoA) (EC 4.2.1.17, 4.2.1.74), encoded by 1089456.5.peg.1859 or 1089456.5.peg.2102 or 1089456.5.peg.5928 or 1089456.5.peg.543 or 1089456.5.peg.1267 or 1089456.5.peg.4120 or 1089456.5.peg.3807 or 1089456.5.peg.3940 or 1089456.5.peg.4545.
- trans-Dodec-2-enoyl-CoA + H+ + NADH => Dodecanoyl-CoA (n-C12:0CoA) + NAD+ in the cytosol. acyl-CoA dehydrogenase (dodecanoyl-CoA), reversed, encoded by 1089456.5.peg.3904 or 1089456.5.peg.1858 or 1089456.5.peg.2043 or 1089456.5.peg.3600 or 1089456.5.peg.2403 or 1089456.5.peg.3321.
- 3-Oxotetradecanoyl-CoA + H+ + NADH <=> (S)-3-Hydroxytetradecanoyl-CoA + NAD+ in the cytosol. 3-hydroxyacyl-CoA dehydrogenase (3-oxotetradecanoyl-CoA) (EC 1.1.1.211, 1.1.1.35), encoded by (1089456.5.peg.2619 or 1089456.5.peg.4701 or 1089456.5.peg.6138 or 1089456.5.peg.4120 or 1089456.5.peg.5928 or 1089456.5.peg.2501) and 1089456.5.peg.2619.
- (S)-3-Hydroxytetradecanoyl-CoA <=> H2O + trans-Tetradec-2-enoyl-CoA in the cytosol. 3-hydroxyacyl-CoA dehydratase (3-hydroxytetradecanoyl-CoA) (EC 4.2.1.17, 4.2.1.74), encoded by 1089456.5.peg.1859 or 1089456.5.peg.2102 or 1089456.5.peg.5928 or 1089456.5.peg.543 or 1089456.5.peg.1267 or 1089456.5.peg.4120 or 1089456.5.peg.3807 or 1089456.5.peg.3940 or 1089456.5.peg.4545.
- H+ + NADH + trans-Tetradec-2-enoyl-CoA => NAD+ + Tetradecanoyl-CoA (n-C14:0CoA) in the cytosol. acyl-CoA dehydrogenase (tetradecanoyl-CoA), reversed, encoded by 1089456.5.peg.3904 or 1089456.5.peg.1858 or 1089456.5.peg.2043 or 1089456.5.peg.3600 or 1089456.5.peg.2403 or 1089456.5.peg.3321.
- 3-oxopalmitoyl-CoA(4-) + H+ + NADH <=> (S)-3-Hydroxyhexadecanoyl-CoA + NAD+ in the cytosol. 3-hydroxyacyl-CoA dehydrogenase (3-oxohexadecanoyl-CoA) (EC 1.1.1.211, 1.1.1.35), encoded by (1089456.5.peg.2619 or 1089456.5.peg.4701 or 1089456.5.peg.6138 or 1089456.5.peg.4120 or 1089456.5.peg.5928 or 1089456.5.peg.2501) and 1089456.5.peg.2619.
- (S)-3-Hydroxyhexadecanoyl-CoA <=> H2O + trans-Hexadec-2-enoyl-CoA in the cytosol. 3-hydroxyacyl-CoA dehydratase (3-hydroxyhexadecanoyl-CoA) (EC 4.2.1.17, 4.2.1.74), encoded by 1089456.5.peg.1859 or 1089456.5.peg.2102 or 1089456.5.peg.5928 or 1089456.5.peg.543 or 1089456.5.peg.1267 or 1089456.5.peg.4120 or 1089456.5.peg.3807 or 1089456.5.peg.3940 or 1089456.5.peg.4545.
- H+ + trans-Hexadec-2-enoyl-CoA + NADH => NAD+ + Palmitoyl-CoA (n-C16:0CoA) in the cytosol. acyl-CoA dehydrogenase (hexadecanoyl-CoA), irreversible, encoded by 1089456.5.peg.3904 or 1089456.5.peg.1858 or 1089456.5.peg.2043 or 1089456.5.peg.3600 or 1089456.5.peg.2403 or 1089456.5.peg.3321.
- (3S)-3-Hydroxyadipyl-CoA + NAD+ => H+ + NADH + 3-Oxoadipyl-CoA in the cytosol. 3-hydroxyadipyl-CoA dehydrogenase (NADH) (EC 1.1.1.157, 1.1.1.35), encoded by (1089456.5.peg.2619 or 1089456.5.peg.4701 or 1089456.5.peg.6138 or 1089456.5.peg.4120 or 1089456.5.peg.5928 or 1089456.5.peg.2501) and 1089456.5.peg.2619.
- Acetyl-ACP + H+ + Malonyl-[acyl-carrier protein] => acyl carrier protein + Acetoacetyl-ACP + CO2 in the cytosol. beta-ketoacyl-ACP synthase (EC 2.3.1.-, 2.3.1.179, 2.3.1.180), encoded by ((1089456.5.peg.4394 or 1089456.5.peg.1932 or 1089456.5.peg.4445) and 1089456.5.peg.4068) or 1089456.5.peg.2482.
- Acetoacetyl-ACP + H+ + NADPH <=> (3R)-3-Hydroxyacyl-[acyl-carrier protein] + NADP+ in the cytosol. 3-oxoacyl-[acyl-carrier-protein] reductase (n-C4:0) (EC 1.1.1.100), encoded by 1089456.5.peg.6281 or 1089456.5.peg.5275 or 1089456.5.peg.2240 or 1089456.5.peg.5290 or 1089456.5.peg.1933 or 1089456.5.peg.1207 or 1089456.5.peg.747 or 1089456.5.peg.4071.
- (3R)-3-Hydroxyacyl-[acyl-carrier protein] => But-2-enoyl-[acyl-carrier protein] + H2O in the cytosol. 3-hydroxyacyl-[acyl-carrier-protein] dehydratase (n-C4:0) (EC 4.2.1.58), encoded by 1089456.5.peg.4757 or 1089456.5.peg.2483.
- But-2-enoyl-[acyl-carrier protein] + H+ + NADH => Butyryl-ACP (n-C4:0ACP) + NAD+ in the cytosol. enoyl-[acyl-carrier-protein] reductase (NADH) (n-C4:0) (EC 2.3.1.-), encoded by 1089456.5.peg.2696.
- Butyryl-ACP (n-C4:0ACP) + H+ + Malonyl-[acyl-carrier protein] => 3-Oxohexanoyl-[acyl-carrier protein] + acyl carrier protein + CO2 in the cytosol. 3-oxoacyl-[acyl-carrier-protein] synthase (n-C6:0) (EC 2.3.1.86), encoded by ((1089456.5.peg.4394 or 1089456.5.peg.1932 or 1089456.5.peg.4445) and 1089456.5.peg.4068) or 1089456.5.peg.2482.
- 3-Oxohexanoyl-[acyl-carrier protein] + H+ + NADPH <=> (R)-3-Hydroxyhexanoyl-[acyl-carrier protein] + NADP+ in the cytosol. 3-oxoacyl-[acyl-carrier-protein] reductase (n-C6:0) (EC 1.1.1.100, 2.3.1.-, 2.3.1.85), encoded by 1089456.5.peg.6281 or 1089456.5.peg.5275 or 1089456.5.peg.2240 or 1089456.5.peg.5290 or 1089456.5.peg.1933 or 1089456.5.peg.1207 or 1089456.5.peg.747 or 1089456.5.peg.4071.
- (R)-3-Hydroxyhexanoyl-[acyl-carrier protein] => H2O + trans-Hex-2-enoyl-[acyl-carrier protein] in the cytosol. 3-hydroxyacyl-[acyl-carrier-protein] dehydratase (n-C6:0) (EC 2.3.1.-, 2.3.1.85, 2.3.1.86), encoded by 1089456.5.peg.4757 or 1089456.5.peg.2483.
- H+ + NADH + trans-Hex-2-enoyl-[acyl-carrier protein] => Hexanoyl-ACP (n-C6:0ACP) + NAD+ in the cytosol. enoyl-[acyl-carrier-protein] reductase (NADH) (n-C6:0) (EC 2.3.1.-), encoded by 1089456.5.peg.2696.
- H+ + Hexanoyl-ACP (n-C6:0ACP) + Malonyl-[acyl-carrier protein] => 3-Oxooctanoyl-[acyl-carrier protein] + acyl carrier protein + CO2 in the cytosol. 3-oxoacyl-[acyl-carrier-protein] synthase (n-C8:0) (EC 2.3.1.86), encoded by ((1089456.5.peg.4394 or 1089456.5.peg.1932 or 1089456.5.peg.4445) and 1089456.5.peg.4068) or 1089456.5.peg.2482.
- 3-Oxooctanoyl-[acyl-carrier protein] + H+ + NADPH <=> (R)-3-Hydroxyoctanoyl-[acyl-carrier protein] + NADP+ in the cytosol. 3-oxoacyl-[acyl-carrier-protein] reductase (n-C8:0) (EC 1.1.1.100, 2.3.1.-, 2.3.1.85), encoded by 1089456.5.peg.6281 or 1089456.5.peg.5275 or 1089456.5.peg.2240 or 1089456.5.peg.5290 or 1089456.5.peg.1933 or 1089456.5.peg.1207 or 1089456.5.peg.747 or 1089456.5.peg.4071.
- (R)-3-Hydroxyoctanoyl-[acyl-carrier protein] => H2O + trans-Oct-2-enoyl-[acyl-carrier protein] in the cytosol. 3-hydroxyacyl-[acyl-carrier-protein] dehydratase (n-C8:0) (EC 2.3.1.-, 2.3.1.85, 2.3.1.86), encoded by 1089456.5.peg.2483 or 1089456.5.peg.4757.
- H+ + NADH + trans-Oct-2-enoyl-[acyl-carrier protein] => NAD+ + Octanoyl-ACP (n-C8:0ACP) in the cytosol. enoyl-[acyl-carrier-protein] reductase (NADH) (n-C8:0) (EC 2.3.1.-), encoded by 1089456.5.peg.2696.
- H+ + Malonyl-[acyl-carrier protein] + Octanoyl-ACP (n-C8:0ACP) => 3-Oxodecanoyl-[acyl-carrier protein] + acyl carrier protein + CO2 in the cytosol. 3-oxoacyl-[acyl-carrier-protein] synthase (n-C10:0) (EC 2.3.1.86), encoded by ((1089456.5.peg.4394 or 1089456.5.peg.1932 or 1089456.5.peg.4445) and 1089456.5.peg.4068) or 1089456.5.peg.2482.
- 3-Oxodecanoyl-[acyl-carrier protein] + H+ + NADPH <=> (R)-3-Hydroxydecanoyl-[acyl-carrier protein] + NADP+ in the cytosol. 3-oxoacyl-[acyl-carrier-protein] reductase (n-C10:0) (EC 1.1.1.100, 2.3.1.-, 2.3.1.85), encoded by 1089456.5.peg.6281 or 1089456.5.peg.5275 or 1089456.5.peg.2240 or 1089456.5.peg.5290 or 1089456.5.peg.1933 or 1089456.5.peg.1207 or 1089456.5.peg.747 or 1089456.5.peg.4071.
- (R)-3-Hydroxydecanoyl-[acyl-carrier protein] => H2O + trans-Dec-2-enoyl-[acyl-carrier protein] in the cytosol. 3-hydroxyacyl-[acyl-carrier-protein] dehydratase (n-C10:0) (EC 2.3.1.-, 2.3.1.85, 2.3.1.86), encoded by 1089456.5.peg.2483 or 1089456.5.peg.4757.
- H+ + NADH + trans-Dec-2-enoyl-[acyl-carrier protein] => Decanoyl-ACP (n-C10:0ACP) + NAD+ in the cytosol. enoyl-[acyl-carrier-protein] reductase (NADH) (n-C10:0) (EC 2.3.1.-), encoded by 1089456.5.peg.2696.
- Decanoyl-ACP (n-C10:0ACP) + H+ + Malonyl-[acyl-carrier protein] => 3-Oxododecanoyl-[acyl-carrier protein] + acyl carrier protein + CO2 in the cytosol. 3-oxoacyl-[acyl-carrier-protein] synthase (n-C12:0) (EC 2.3.1.86), encoded by ((1089456.5.peg.4394 or 1089456.5.peg.1932 or 1089456.5.peg.4445) and 1089456.5.peg.4068) or 1089456.5.peg.2482.
- 3-Oxododecanoyl-[acyl-carrier protein] + H+ + NADPH <=> (R)-3-Hydroxydodecanoyl-[acyl-carrier protein] + NADP+ in the cytosol. 3-oxoacyl-[acyl-carrier-protein] reductase (n-C12:0) (EC 1.1.1.100, 2.3.1.-, 2.3.1.85), encoded by 1089456.5.peg.6281 or 1089456.5.peg.5275 or 1089456.5.peg.2240 or 1089456.5.peg.5290 or 1089456.5.peg.1933 or 1089456.5.peg.1207 or 1089456.5.peg.747 or 1089456.5.peg.4071.
- (R)-3-Hydroxydodecanoyl-[acyl-carrier protein] => H2O + trans-Dodec-2-enoyl-[acyl-carrier protein] in the cytosol. 3-hydroxyacyl-[acyl-carrier-protein] dehydratase (n-C12:0) (EC 2.3.1.-, 2.3.1.85, 2.3.1.86), encoded by 1089456.5.peg.4757 or 1089456.5.peg.2483.
- H+ + NADH + trans-Dodec-2-enoyl-[acyl-carrier protein] => Dodecanoyl-ACP (n-C12:0ACP) + NAD+ in the cytosol. enoyl-[acyl-carrier-protein] reductase (NADH) (n-C12:0) (EC 2.3.1.-), encoded by 1089456.5.peg.2696.

Subsystem: Fatty acid synthesis